A KEGG organism pathway
Organism: Bifidobacterium catenulatum DSM 16992 = JCM 1194 = LMG 11043 (Prokaryotes > Bacteria > Actinomycetota > Bifidobacterium)
The steps and any description are KEGG's general ones. This genome's genes are matched to them by orthology.
Only part of this genome's gene assignments is listed here.

Reactions
* 1-Hydroxymethylnaphthalene => 1-Naphthaldehyde. 1-Hydroxymethylnaphthalene + NAD+ <=> 1-Naphthaldehyde + NADH + H+ (R06917, EC 1.1.1.1). Catalysed by acetaldehyde dehydrogenase / alcohol dehydrogenase: BBCT_0307.
* (2-Naphthyl)methanol => 2-Naphthaldehyde. (2-Naphthyl)methanol + NAD+ <=> 2-Naphthaldehyde + NADH + H+ (R06927, EC 1.1.1.1). Catalysed by acetaldehyde dehydrogenase / alcohol dehydrogenase: BBCT_0307.

This pathway is Naphthalene degradation - Bifidobacterium catenulatum DSM 16992 = JCM 1194 = LMG 11043.
KEGG pathway bcat00626
Class: Metabolism > Xenobiotics biodegradation and metabolism
